melatonin degradation II in Lachnobacterium bovis C6A12
Subsystem of Lachnobacterium_bovis_C6A12_[LacbovC6A12_FD]-draft (thh32/MiMiC2), a genome-scale metabolic model of Lachnobacterium bovis C6A12. It holds 4 reactions and 1 gene.

reaction | equation | compartment | EC | gene rule | PMID
Tyramine:oxygen oxidoreductase(deaminating)(flavin-containing) | H2O + O2 + Tyramine -> NH3 + H2O2 + 4-Hydroxyphenylacetaldehyde | cytosol | 1.4.3.21 | scaffold00004_132191_133438 | -
Aminoacetone:oxygen oxidoreductase(deaminating)(flavin-containing) | H2O + O2 + Aminoacetone -> NH3 + H2O2 + 2-Oxopropanal | cytosol | 1.4.3.21 | scaffold00004_132191_133438 | -
Phenethylamine:oxygen oxidoreductase (deaminating) | H2O + O2 + Phenethylamine -> NH3 + H2O2 + alpha-Tolualdehyde | cytosol | 1.4.3.21 | scaffold00004_132191_133438 | -
4-(2-Aminoethyl)-1,2-benzenediol:oxygen oxidoreductase(deaminating)(flavin-containing) | H2O + O2 + Dopamine -> NH3 + H2O2 + Protocatechuatealdehyde | cytosol | 1.4.3.21 | scaffold00004_132191_133438 | -